FNEF8-bin_7_model_KBase_model (celawson87/reverseEcology): Purine metabolism
Organism: an organism or community that the file does not name
33 reactions and 31 genes.
The model file names no subsystems; reactions are grouped by the subsystem or pathway that their identifiers have in BiGG, VMH, KEGG or MetaCyc, so a group may be only a fragment of its pathway.

1. inosine phosphate alpha D ribosyltransferase (rxn01358_c0), EC 2.4.2.1, 2.4.2.15
   Phosphate + Inosine <-> HYXN + Ribose 1-phosphate  (cytosol_0)
   Genes: FNEF8-bin_7.genome.CDS.2696

2. IMP diphosphate phospho D ribosyltransferase (rxn00836_c0), EC 2.4.2.8
   PRPP + HYXN -> PPi + H+ + IMP  (cytosol_0)
   Genes: FNEF8-bin_7.genome.CDS.2667

3. IMP:L-aspartate ligase (GDP-forming) (rxn00838_c0), EC 6.3.4.4
   GTP + L-Aspartate + IMP -> Phosphate + GDP + 2 H+ + Adenylosuccinate  (cytosol_0)
   Genes: FNEF8-bin_7.genome.CDS.4058 or FNEF8-bin_7.genome.CDS.2811

4. N6 1 2 dicarboxyethylAMP AMP lyase fumarate forming (rxn00800_c0), EC 4.3.2.2
   Adenylosuccinate <-> AMP + Fumarate  (cytosol_0)
   Genes: ((FNEF8-bin_7.genome.CDS.4060)) or ((FNEF8-bin_7.genome.CDS.4060))

5. 1 5 Phosphoribosyl 5 amino 4 N succinocarboxamide imidazole AMP lyase (rxn03136_c0), EC 4.3.2.2
   SAICAR <-> H+ + Fumarate + AICAR  (cytosol_0)
   Genes: ((FNEF8-bin_7.genome.CDS.4060)) or ((FNEF8-bin_7.genome.CDS.4060))

6. IMP:NAD+ oxidoreductase (rxn00834_c0), EC 1.1.1.205
   H2O + NAD + IMP <-> NADH + H+ + XMP  (cytosol_0)
   Genes: FNEF8-bin_7.genome.CDS.3199 or FNEF8-bin_7.genome.CDS.2948 or FNEF8-bin_7.genome.CDS.3831 or FNEF8-bin_7.genome.CDS.2129 or FNEF8-bin_7.genome.CDS.3298

7. Deoxyinosine:orthophosphate ribosyltransferase (rxn01985_c0), EC 2.4.2.1, 2.4.2.4
   Phosphate + Deoxyinosine <-> HYXN + deoxyribose-1-phosphate  (cytosol_0)
   Genes: FNEF8-bin_7.genome.CDS.2696

8. Deoxyadenosine:orthophosphate ribosyltransferase (rxn01859_c0), EC 2.4.2.1
   Phosphate + Deoxyadenosine <-> Adenine + deoxyribose-1-phosphate  (cytosol_0)
   Genes: FNEF8-bin_7.genome.CDS.2696

9. Adenosine phosphate alpha D ribosyltransferase (rxn01138_c0), EC 2.4.2.1
   Phosphate + Adenosine <-> Adenine + Ribose 1-phosphate  (cytosol_0)
   Genes: FNEF8-bin_7.genome.CDS.2696

10. guanosine phosphate alpha D ribosyltransferase (rxn01548_c0), EC 2.4.2.1, 2.4.2.15
   Phosphate + Guanosine <-> Guanine + Ribose 1-phosphate  (cytosol_0)
   Genes: FNEF8-bin_7.genome.CDS.2696

11. GMP diphosphate 5 phospho alpha D ribosyltransferase (rxn00915_c0), EC 2.4.2.22, 2.4.2.7, 2.4.2.8
   PRPP + Guanine -> PPi + H+ + GMP  (cytosol_0)
   Genes: ((FNEF8-bin_7.genome.CDS.2667)) or ((FNEF8-bin_7.genome.CDS.3731 or FNEF8-bin_7.genome.CDS.3747))

12. ATP GMP phosphotransferase (rxn00239_c0), EC 2.7.4.8
   ATP + H+ + GMP <-> ADP + GDP  (cytosol_0)
   Genes: ((FNEF8-bin_7.genome.CDS.2057)) or ((FNEF8-bin_7.genome.CDS.2057))

13. Deoxyguanosine:orthophosphate ribosyltransferase (rxn01446_c0), EC 2.4.2.1, 2.4.2.4
   Phosphate + Deoxyguanosine <-> Guanine + deoxyribose-1-phosphate  (cytosol_0)
   Genes: FNEF8-bin_7.genome.CDS.2696

14. Xanthosine:orthophosphate ribosyltransferase (rxn01649_c0), EC 2.4.2.-, 2.4.2.1
   Phosphate + Xanthosine <-> XAN + Ribose 1-phosphate  (cytosol_0)
   Genes: FNEF8-bin_7.genome.CDS.2696

15. XMP:pyrophosphate phosphoribosyltransferase (rxn01544_c0), EC 2.4.2.22, 2.4.2.8
   PRPP + XAN -> PPi + H+ + XMP  (cytosol_0)
   Genes: ((FNEF8-bin_7.genome.CDS.2667)) or ((FNEF8-bin_7.genome.CDS.3731 or FNEF8-bin_7.genome.CDS.3747))

16. ATP:AMP phosphotransferase (rxn00097_c0), EC 2.7.4.3
   ATP + AMP + H+ <-> 2 ADP  (cytosol_0)
   Genes: FNEF8-bin_7.genome.CDS.2530

17. 1-(5-Phospho-D-ribosyl)-5-amino-4-imidazolecarboxylate carboxy-lyase (rxn02938_c0), EC 4.1.1.21
   H+ + 5'-Phosphoribosyl-4-carboxy-5-aminoimidazole -> CO2 + AIR  (cytosol_0)
   Genes: ((FNEF8-bin_7.genome.CDS.2287) and (FNEF8-bin_7.genome.CDS.2288)) or ((FNEF8-bin_7.genome.CDS.2287)) or ((FNEF8-bin_7.genome.CDS.2288))

18. 2 Formamido N1 5 phosphoribosylacetamidine cyclo ligase ADP forming (rxn02937_c0), EC 6.3.3.1
   ATP + 5'-Phosphoribosylformylglycinamidine <-> ADP + Phosphate + H+ + AIR  (cytosol_0)
   Genes: ((FNEF8-bin_7.genome.CDS.4067)) or ((FNEF8-bin_7.genome.CDS.4067))

19. 5 phosphoribosylamine diphosphate phospho alpha D ribosyltransferase glutamate amidating (rxn00790_c0), EC 2.4.2.14
   H2O + L-Glutamine + PRPP -> PPi + L-Glutamate + H+ + 5-Phosphoribosylamine  (cytosol_0)
   Genes: ((FNEF8-bin_7.genome.CDS.4066)) or ((FNEF8-bin_7.genome.CDS.1590))

20. 5-Phospho-D-ribosylamine:glycine ligase (ADP-forming) (rxn02895_c0), EC 6.3.4.13
   ATP + Glycine + 5-Phosphoribosylamine -> ADP + Phosphate + H+ + GAR  (cytosol_0)
   Genes: FNEF8-bin_7.genome.CDS.4059

21. ATP GDP phosphotransferase (rxn00237_c0), EC 2.7.4.6
   ATP + GDP <-> ADP + GTP  (cytosol_0)
   Genes: FNEF8-bin_7.genome.CDS.3941

22. ATP:(d)GMP phosphotransferase (rxn01509_c0), EC 2.7.4.12, 2.7.4.8
   ATP + H+ + dGMP <-> ADP + dGDP  (cytosol_0)
   Genes: ((FNEF8-bin_7.genome.CDS.2057)) or ((FNEF8-bin_7.genome.CDS.2057))

23. ATP dGDP phosphotransferase (rxn01353_c0), EC 2.7.4.6
   ATP + dGDP <-> ADP + dGTP  (cytosol_0)
   Genes: FNEF8-bin_7.genome.CDS.3941

24. dGTP triphosphohydrolase (rxn01352_c0), EC 3.1.5.1
   H2O + dGTP <-> Deoxyguanosine + Triphosphate  (cytosol_0)
   Genes: FNEF8-bin_7.genome.CDS.2562 or FNEF8-bin_7.genome.CDS.3276

25. 1 5 Phosphoribosyl 5 amino 4 carboxyimidazole L aspartate ligase ADP forming (rxn03147_c0), EC 6.3.2.6
   ATP + L-Aspartate + 5'-Phosphoribosyl-4-carboxy-5-aminoimidazole -> ADP + Phosphate + H+ + SAICAR  (cytosol_0)
   Genes: ((FNEF8-bin_7.genome.CDS.4061)) or ((FNEF8-bin_7.genome.CDS.4067))

26. ATP IDP phosphotransferase (rxn00515_c0), EC 2.7.4.6
   ATP + IDP <-> ADP + ITP  (cytosol_0)
   Genes: FNEF8-bin_7.genome.CDS.3941

27. ATP GTP 3 diphosphotransferase (rxn00303_c0), EC 2.7.6.5
   ATP + GTP <-> AMP + 2 H+ + Guanosine 5'-triphosphate,3'-diphosphate  (cytosol_0)
   Genes: FNEF8-bin_7.genome.CDS.2265

28. ATP dAMP phosphotransferase (rxn01127_c0), EC 2.7.4.11, 2.7.4.3
   ATP + H+ + dAMP <-> ADP + dADP  (cytosol_0)
   Genes: FNEF8-bin_7.genome.CDS.2530

29. ATP dADP phosphotransferase (rxn00839_c0), EC 2.7.4.6
   ATP + dADP <-> ADP + dATP  (cytosol_0)
   Genes: FNEF8-bin_7.genome.CDS.3941

30. 5 Phosphoribosylformylglycinamide L glutamine amido ligase ADP forming (rxn03084_c0), EC 6.3.5.3
   H2O + ATP + L-Glutamine + N-Formyl-GAR -> ADP + Phosphate + L-Glutamate + H+ + 5'-Phosphoribosylformylglycinamidine  (cytosol_0)
   Genes: (FNEF8-bin_7.genome.CDS.4062) and (FNEF8-bin_7.genome.CDS.4063) and (FNEF8-bin_7.genome.CDS.4064)

31. ATP:adenosine 5'-phosphotransferase (rxn00134_c0), EC 2.7.1.20, 2.7.1.74
   ATP + Adenosine <-> ADP + AMP + H+  (cytosol_0)
   Genes: ((FNEF8-bin_7.genome.CDS.3653)) or ((FNEF8-bin_7.genome.CDS.3104))

32. 5-Hydroxyisourate amidohydrolase (rxn04453_c0), EC 3.5.2.17
   H2O + 5-Hydroxyisourate -> H+ + 5-Hydroxy-2-oxo-4-ureido-2,5-dihydro-1H-imidazole-5-carboxylate  (cytosol_0)
   Genes: FNEF8-bin_7.genome.CDS.2051

33. rxn04457 (rxn04457_c0)
   5-Hydroxy-2-oxo-4-ureido-2,5-dihydro-1H-imidazole-5-carboxylate -> CO2 + (R)-Allantoin  (cytosol_0)
   Genes: unknown gene